Flagellar assembly - Bacillus sp. HBCD-sjtu
KEGG pathway bahb02040
Organism: Bacillus sp. HBCD-sjtu (Prokaryotes > Bacteria > Bacilli > Bacillus)
Genes are placed on KEGG's reference pathway by orthology. The organism may not use every step.
Only part of this genome's gene assignments is listed here.
Class: Cellular Processes > Cell motility

[Genes]
  flgB (CU648_23285): flagellar basal-body rod protein FlgB [K02387]
  flgC (CU648_23290): flagellar basal-body rod protein FlgC [K02388]
  fliD (CU648_23270): flagellar hook-associated protein 2 [K02407]
  fliI (CU648_23315): flagellum-specific ATP synthase [K02412; EC 7.4.2.8]
  CU648_23395: flagellar biosynthetic protein FliP [K02419]
